Purine metabolism - Variovorax paradoxus S110
KEGG pathway vap00230
Organism: Variovorax paradoxus S110 (Prokaryotes > Bacteria > Betaproteobacteria > Variovorax)
Projected from a reference pathway through KEGG orthologs, so not all of it need apply to this organism.
Class: Metabolism > Nucleotide metabolism

## De novo purine biosynthesis, PRPP + glutamine => IMP (module M00048, complete in this genome)
Step 1: 5-Phospho-alpha-D-ribose 1-diphosphate + L-Glutamine => 5-Phosphoribosylamine. 5-Phosphoribosylamine + Diphosphate + L-Glutamate <=> L-Glutamine + 5-Phospho-alpha-D-ribose 1-diphosphate + H2O (R01072, EC 2.4.2.14). Catalysed by amidophosphoribosyltransferase: Vapar_3759.
Step 2: 5-Phosphoribosylamine => 5'-Phosphoribosylglycinamide. ATP + 5-Phosphoribosylamine + Glycine <=> ADP + Orthophosphate + 5'-Phosphoribosylglycinamide (R04144, EC 6.3.4.13). Catalysed by phosphoribosylamine---glycine ligase: Vapar_2684.
Step 3: 5'-Phosphoribosylglycinamide => 5'-Phosphoribosyl-N-formylglycinamide. 10-Formyltetrahydrofolate + 5'-Phosphoribosylglycinamide <=> Tetrahydrofolate + 5'-Phosphoribosyl-N-formylglycinamide (R04325, EC 2.1.2.2). Catalysed by phosphoribosylglycinamide formyltransferase 1: Vapar_1275. Alternatively: Formate + ATP + 5'-Phosphoribosylglycinamide <=> ADP + Orthophosphate + 5'-Phosphoribosyl-N-formylglycinamide (R06974, EC 6.3.1.21). Catalysed by phosphoribosylglycinamide formyltransferase 2: Vapar_4943.
Step 4: 5'-Phosphoribosyl-N-formylglycinamide => 2-(Formamido)-N1-(5'-phosphoribosyl)acetamidine. ATP + 5'-Phosphoribosyl-N-formylglycinamide + L-Glutamine + H2O <=> ADP + Orthophosphate + 2-(Formamido)-N1-(5'-phosphoribosyl)acetamidine + L-Glutamate (R04463, EC 6.3.5.3). Catalysed by phosphoribosylformylglycinamidine synthase: Vapar_2940.
Step 5: 2-(Formamido)-N1-(5'-phosphoribosyl)acetamidine => Aminoimidazole ribotide. ATP + 2-(Formamido)-N1-(5'-phosphoribosyl)acetamidine <=> ADP + Orthophosphate + Aminoimidazole ribotide (R04208, EC 6.3.3.1). Catalysed by phosphoribosylformylglycinamidine cyclo-ligase: Vapar_1465.
Step 6: Aminoimidazole ribotide => 5-Carboxyamino-1-(5-phospho-D-ribosyl)imidazole. ATP + Aminoimidazole ribotide + HCO3- <=> ADP + Orthophosphate + 5-Carboxyamino-1-(5-phospho-D-ribosyl)imidazole (R07404, EC 6.3.4.18). Catalysed by 5-(carboxyamino)imidazole ribonucleotide synthase: Vapar_5092.
Step 7: 5-Carboxyamino-1-(5-phospho-D-ribosyl)imidazole <=> 1-(5-Phospho-D-ribosyl)-5-amino-4-imidazolecarboxylate (R07405, EC 5.4.99.18). Catalysed by 5-(carboxyamino)imidazole ribonucleotide mutase: Vapar_5093.
Step 8: 1-(5-Phospho-D-ribosyl)-5-amino-4-imidazolecarboxylate <=> 1-(5'-Phosphoribosyl)-5-amino-4-(N-succinocarboxamide)-imidazole. ATP + 1-(5-Phospho-D-ribosyl)-5-amino-4-imidazolecarboxylate + L-Aspartate <=> ADP + Orthophosphate + 1-(5'-Phosphoribosyl)-5-amino-4-(N-succinocarboxamide)-imidazole (R04591, EC 6.3.2.6). Catalysed by phosphoribosylaminoimidazole-succinocarboxamide synthase: Vapar_5096.
Step 9: 1-(5'-Phosphoribosyl)-5-amino-4-(N-succinocarboxamide)-imidazole <=> 1-(5'-Phosphoribosyl)-5-amino-4-imidazolecarboxamide. 1-(5'-Phosphoribosyl)-5-amino-4-(N-succinocarboxamide)-imidazole <=> Fumarate + 1-(5'-Phosphoribosyl)-5-amino-4-imidazolecarboxamide (R04559, EC 4.3.2.2). Catalysed by adenylosuccinate lyase: Vapar_5167.
Step 10: 1-(5'-Phosphoribosyl)-5-amino-4-imidazolecarboxamide => 1-(5'-Phosphoribosyl)-5-formamido-4-imidazolecarboxamide. 10-Formyltetrahydrofolate + 1-(5'-Phosphoribosyl)-5-amino-4-imidazolecarboxamide <=> Tetrahydrofolate + 1-(5'-Phosphoribosyl)-5-formamido-4-imidazolecarboxamide (R04560, EC 2.1.2.3). Catalysed by phosphoribosylaminoimidazolecarboxamide formyltransferase / IMP cyclohydrolase: Vapar_4630.
Step 11: 1-(5'-Phosphoribosyl)-5-formamido-4-imidazolecarboxamide <=> IMP. IMP + H2O <=> 1-(5'-Phosphoribosyl)-5-formamido-4-imidazolecarboxamide (R01127, EC 3.5.4.10). Catalysed by phosphoribosylaminoimidazolecarboxamide formyltransferase / IMP cyclohydrolase: Vapar_4630.

## Adenine ribonucleotide degradation, AMP => Urate (module M00958, complete in this genome)
Step 1: AMP => IMP. Reaction R00181. No gene is listed for this step.
Step 2: IMP => Inosine. IMP + H2O <=> Inosine + Orthophosphate (R01126, EC 3.1.3.5). Catalysed by 5'-nucleotidase: Vapar_3482, Vapar_1070; 5'/3'-nucleotidase: Vapar_1797.
Step 3: From the substrate of step 1: AMP => Adenosine. AMP + H2O <=> Adenosine + Orthophosphate (R00183, EC 3.1.3.5). Catalysed by 5'-nucleotidase: Vapar_3482, Vapar_1070; 5'/3'-nucleotidase: Vapar_1797.
Step 4: Adenosine => Inosine. Adenosine + H2O <=> Inosine + Ammonia (R01560, EC 3.5.4.4). Catalysed by purine-nucleoside/S-methyl-5'-thioadenosine phosphorylase / adenosine deaminase: Vapar_2020.
Step 5: Inosine <=> Hypoxanthine. Inosine + Orthophosphate <=> Hypoxanthine + alpha-D-Ribose 1-phosphate (R01863, EC 2.4.2.1). Catalysed by purine-nucleoside/S-methyl-5'-thioadenosine phosphorylase / adenosine deaminase: Vapar_2020; purine/pyrimidine-nucleoside phosphorylase: Vapar_3765.
Step 6: Hypoxanthine => Xanthine. Hypoxanthine + NAD+ + H2O <=> Xanthine + NADH + H+ (R01768, EC 1.17.1.4). Catalysed by xanthine dehydrogenase YagR molybdenum-binding subunit: Vapar_5488, Vapar_3812; xanthine dehydrogenase YagS FAD-binding subunit: Vapar_3811, Vapar_5489; xanthine dehydrogenase small subunit: Vapar_3907; xanthine dehydrogenase large subunit: Vapar_3906; xanthine dehydrogenase YagT iron-sulfur-binding subunit: Vapar_3810, Vapar_5490.
Step 7: Xanthine => Urate. Xanthine + NAD+ + H2O <=> Urate + NADH + H+ (R02103, EC 1.17.1.4). Catalysed by xanthine dehydrogenase YagR molybdenum-binding subunit: Vapar_5488, Vapar_3812; xanthine dehydrogenase YagS FAD-binding subunit: Vapar_3811, Vapar_5489; xanthine dehydrogenase small subunit: Vapar_3907; xanthine dehydrogenase large subunit: Vapar_3906; xanthine dehydrogenase YagT iron-sulfur-binding subunit: Vapar_3810, Vapar_5490.

## Guanine ribonucleotide biosynthesis, IMP => GDP,GTP (module M00050, complete in this genome)
Step 1: IMP => Xanthosine 5'-phosphate. IMP + NAD+ + H2O <=> Xanthosine 5'-phosphate + NADH + H+ (R01130, EC 1.1.1.205). Catalysed by IMP dehydrogenase: Vapar_2761.
Step 2: Xanthosine 5'-phosphate => GMP. ATP + Xanthosine 5'-phosphate + Ammonia <=> AMP + Diphosphate + GMP (R01230, EC 6.3.5.2). Catalysed by GMP synthase (glutamine-hydrolysing): Vapar_2764. Alternatively: ATP + Xanthosine 5'-phosphate + L-Glutamine + H2O <=> AMP + Diphosphate + GMP + L-Glutamate (R01231, EC 6.3.5.2). Catalysed by GMP synthase (glutamine-hydrolysing): Vapar_2764.
Step 3: GMP <=> GDP. ATP + GMP <=> ADP + GDP (R00332, EC 2.7.4.8). Catalysed by guanylate kinase: Vapar_4329.
Step 4: GDP <=> GTP. ATP + GDP <=> ADP + GTP (R00330, EC 2.7.4.6). Catalysed by nucleoside-diphosphate kinase: Vapar_2183.

## Adenine ribonucleotide biosynthesis, IMP => ADP,ATP (module M00049, complete in this genome)
Step 1: IMP => N6-(1,2-Dicarboxyethyl)-AMP. GTP + IMP + L-Aspartate <=> GDP + Orthophosphate + N6-(1,2-Dicarboxyethyl)-AMP (R01135, EC 6.3.4.4). Catalysed by adenylosuccinate synthase: Vapar_2198.
Step 2: N6-(1,2-Dicarboxyethyl)-AMP => AMP. N6-(1,2-Dicarboxyethyl)-AMP <=> Fumarate + AMP (R01083, EC 4.3.2.2). Catalysed by adenylosuccinate lyase: Vapar_5167.
Step 3: AMP <=> ADP. ATP + AMP <=> 2 ADP (R00127, EC 2.7.4.3). Catalysed by adenylate kinase: Vapar_2638.
Step 4: ADP <=> ATP. ATP + NDP <=> ADP + Nucleoside triphosphate (R00331, EC 2.7.4.6). Catalysed by nucleoside-diphosphate kinase: Vapar_2183.

## Deoxyribonucleotide biosynthesis, ADP/GDP/CDP/UDP => dATP/dGTP/dCTP/dUTP (module M00053, complete in this genome)
Step 1: ADP => dADP. dADP + Thioredoxin disulfide + H2O <=> Thioredoxin + ADP (R02017, EC 1.17.4.1). Catalysed by ribonucleoside-diphosphate reductase alpha chain: Vapar_0956; ribonucleoside-diphosphate reductase beta chain: Vapar_0955.
Step 2: dADP <=> dATP. ATP + dADP <=> ADP + dATP (R01137, EC 2.7.4.6). Catalysed by nucleoside-diphosphate kinase: Vapar_2183.
Step 3: New starting compound: GDP => dGDP. dGDP + Thioredoxin disulfide + H2O <=> GDP + Thioredoxin (R02019, EC 1.17.4.1). Catalysed by ribonucleoside-diphosphate reductase alpha chain: Vapar_0956; ribonucleoside-diphosphate reductase beta chain: Vapar_0955.
Step 4: dGDP <=> dGTP. ATP + dGDP <=> ADP + dGTP (R01857, EC 2.7.4.6). Catalysed by nucleoside-diphosphate kinase: Vapar_2183.
Step 5: New starting compound: CDP => dCDP. dCDP + Thioredoxin disulfide + H2O <=> Thioredoxin + CDP (R02024, EC 1.17.4.1). Catalysed by ribonucleoside-diphosphate reductase alpha chain: Vapar_0956; ribonucleoside-diphosphate reductase beta chain: Vapar_0955.
Step 6: dCDP => dCTP. ATP + dCDP <=> ADP + dCTP (R02326, EC 2.7.4.6). Catalysed by nucleoside-diphosphate kinase: Vapar_2183.
Step 7: New starting compound: UDP => dUDP. dUDP + Thioredoxin disulfide + H2O <=> Thioredoxin + UDP (R02018, EC 1.17.4.1). Catalysed by ribonucleoside-diphosphate reductase alpha chain: Vapar_0956; ribonucleoside-diphosphate reductase beta chain: Vapar_0955.
Step 8: dUDP => dUTP. ATP + dUDP <=> ADP + dUTP (R02331, EC 2.7.4.6). Catalysed by nucleoside-diphosphate kinase: Vapar_2183.

## Guanine ribonucleotide degradation, GMP => Urate (module M00959, complete in this genome)
Step 1: GMP => Guanosine. GMP + H2O <=> Guanosine + Orthophosphate (R01227, EC 3.1.3.5). Catalysed by 5'-nucleotidase: Vapar_3482, Vapar_1070; 5'/3'-nucleotidase: Vapar_1797.
Step 2: Guanosine <=> Guanine. Guanosine + Orthophosphate <=> Guanine + alpha-D-Ribose 1-phosphate (R02147, EC 2.4.2.1). Catalysed by purine-nucleoside/S-methyl-5'-thioadenosine phosphorylase / adenosine deaminase: Vapar_2020; purine/pyrimidine-nucleoside phosphorylase: Vapar_3765.
Step 3: Guanine => Xanthine. Guanine + H2O <=> Xanthine + Ammonia (R01676, EC 3.5.4.3). Catalysed by guanine deaminase: Vapar_3881.
Step 4: Xanthine => Urate. Reaction R02103 (Vapar_5488, Vapar_3812, Vapar_3811, Vapar_5489, Vapar_3907, Vapar_3906, Vapar_3810, Vapar_5490), as in step 7 of module M00958.

## Purine degradation, xanthine => urea (module M00546, partly present)
Step 1: Xanthine => Urate. Reaction R02103 (Vapar_5488, Vapar_3812, Vapar_3811, Vapar_5489, Vapar_3907, Vapar_3906, Vapar_3810, Vapar_5490), as in step 7 of module M00958.
Step 2: Urate => 5-Hydroxyisourate. Urate + NADH + H+ + Oxygen <=> 5-Hydroxyisourate + NAD+ + H2O (R09514, EC 1.14.13.113). Catalysed by FAD-dependent urate hydroxylase: Vapar_0417.
Step 3: 5-Hydroxyisourate => 5-Hydroxy-2-oxo-4-ureido-2,5-dihydro-1H-imidazole-5-carboxylate. 5-Hydroxyisourate + H2O <=> 5-Hydroxy-2-oxo-4-ureido-2,5-dihydro-1H-imidazole-5-carboxylate (R06601, EC 3.5.2.17). Catalysed by 5-hydroxyisourate hydrolase: Vapar_3925, Vapar_5457, Vapar_5458.
Step 4: 5-Hydroxy-2-oxo-4-ureido-2,5-dihydro-1H-imidazole-5-carboxylate => (S)-Allantoin. 5-Hydroxy-2-oxo-4-ureido-2,5-dihydro-1H-imidazole-5-carboxylate <=> (S)-Allantoin + CO2 (R06604, EC 4.1.1.97). Catalysed by 2-oxo-4-hydroxy-4-carboxy-5-ureidoimidazoline decarboxylase: Vapar_5459.
Step 5: (S)-Allantoin <=> Allantoate. (S)-Allantoin + H2O <=> Allantoate (R02425, EC 3.5.2.5). Catalysed by allantoinase: Vapar_3927.
Step 6: Allantoate <=> Urea. Reaction R02422. No gene is listed for this step.

## Further reactions
- D-Ribose 5-phosphate => 5-Phospho-alpha-D-ribose 1-diphosphate. ATP + D-Ribose 5-phosphate <=> AMP + 5-Phospho-alpha-D-ribose 1-diphosphate (R01049, EC 2.7.6.1). Catalysed by ribose-phosphate pyrophosphokinase: Vapar_4345.
- AMP => Adenine. AMP + H2O <=> Adenine + D-Ribose 5-phosphate (R00182, EC 3.2.2.4). Catalysed by AMP nucleosidase: Vapar_4957.
- Adenine => Hypoxanthine. Adenine + H2O <=> Hypoxanthine + Ammonia (R01244, EC 3.5.4.2). Catalysed by adenine deaminase: Vapar_3887.
- dAMP <=> dADP. ATP + dAMP <=> ADP + dADP (R01547, EC 2.7.4.3). Catalysed by adenylate kinase: Vapar_2638.
- dAMP <=> Deoxyadenosine. dAMP + H2O <=> Deoxyadenosine + Orthophosphate (R02088, EC 3.1.3.5). Catalysed by 5'-nucleotidase: Vapar_3482, Vapar_1070; 5'/3'-nucleotidase: Vapar_1797.
- Inosine => Hypoxanthine. Inosine + H2O <=> Hypoxanthine + D-Ribose (R01770, EC 3.2.2.1). Catalysed by purine nucleosidase: Vapar_0152.
- Adenosine <=> AMP. ATP + Adenosine <=> ADP + AMP (R00185, EC 2.7.1.20). Catalysed by adenosine kinase: Vapar_0953.
- Adenosine => Adenine. Adenosine + H2O <=> Adenine + D-Ribose (R01245, EC 3.2.2.1). Catalysed by purine nucleosidase: Vapar_0152.
- Adenosine <=> Adenine. Adenosine + Orthophosphate <=> Adenine + alpha-D-Ribose 1-phosphate (R01561, EC 2.4.2.1). Catalysed by purine-nucleoside/S-methyl-5'-thioadenosine phosphorylase / adenosine deaminase: Vapar_2020; purine/pyrimidine-nucleoside phosphorylase: Vapar_3765.
- Xanthosine 5'-phosphate => Xanthosine. Xanthosine 5'-phosphate + H2O <=> Xanthosine + Orthophosphate (R02719, EC 3.1.3.5). Catalysed by 5'-nucleotidase: Vapar_3482, Vapar_1070; 5'/3'-nucleotidase: Vapar_1797.
- Xanthosine => Xanthine. Xanthosine + H2O <=> Xanthine + D-Ribose (R02143, EC 3.2.2.1). Catalysed by purine nucleosidase: Vapar_0152.
- Xanthosine <=> Xanthine. Xanthosine + Orthophosphate <=> Xanthine + alpha-D-Ribose 1-phosphate (R02297, EC 2.4.2.1). Catalysed by purine/pyrimidine-nucleoside phosphorylase: Vapar_3765.
- (S)-Allantoin <=> (R)(-)-Allantoin (R03925, EC 5.1.99.3). Catalysed by allantoin racemase: Vapar_3936, Vapar_4276.
- (S)-Ureidoglycolate <=> Urea + Glyoxylate. (S)-Ureidoglycolate <=> Glyoxylate + Urea (R00776, EC 4.3.2.3). Catalysed by ureidoglycolate lyase: Vapar_0846.
- Urea => HCO3- + Ammonia. Urea + 2 H2O <=> HCO3- + 2 Ammonia (R13420, EC 3.5.1.5). Catalysed by urease subunit alpha: Vapar_4243; urease subunit beta: Vapar_4242; urease subunit gamma: Vapar_4240.
- P1,P4-Bis(5'-adenosyl)tetraphosphate => ADP. P1,P4-Bis(5'-adenosyl)tetraphosphate + H2O <=> 2 ADP (R00125, EC 3.6.1.41). Catalysed by bis(5'-nucleosyl)-tetraphosphatase (symmetrical): Vapar_3856.
- ATP => 3',5'-Cyclic AMP. ATP <=> 3',5'-Cyclic AMP + Diphosphate (R00089, EC 4.6.1.1). Catalysed by adenylate cyclase: Vapar_0108, Vapar_4418, Vapar_5187, Vapar_2799.
- 3',5'-Cyclic AMP => AMP. 3',5'-Cyclic AMP + H2O <=> AMP (R00191, EC 3.1.4.53). Catalysed by 3',5'-cyclic-AMP phosphodiesterase: Vapar_1261.
- GMP => IMP. IMP + Ammonia + NADP+ <=> GMP + NADPH + H+ (R01134, EC 1.7.1.7). Catalysed by GMP reductase: Vapar_1534.
- Guanosine => Guanine. Guanosine + H2O <=> Guanine + D-Ribose (R01677, EC 3.2.2.1). Catalysed by purine nucleosidase: Vapar_0152.
- dGTP => dGMP. dGTP + H2O <=> dGMP + Diphosphate (R01855, EC 3.6.1.-). Catalysed by XTP/dITP diphosphohydrolase: Vapar_4324.
- dGMP <=> Deoxyguanosine. dGMP + H2O <=> Deoxyguanosine + Orthophosphate (R01968, EC 3.1.3.5). Catalysed by 5'-nucleotidase: Vapar_3482, Vapar_1070; 5'/3'-nucleotidase: Vapar_1797.
- dGMP <=> dGDP. ATP + dGMP <=> ADP + dGDP (R02090, EC 2.7.4.8). Catalysed by guanylate kinase: Vapar_4329.
- N6-Succino-2-amino-2'-deoxyadenylate => dZMP. N6-Succino-2-amino-2'-deoxyadenylate <=> dZMP + Fumarate (R12851, EC 4.3.2.2). Catalysed by adenylosuccinate lyase: Vapar_5167.
- dZMP => dZDP. dZMP + ATP <=> dZDP + ADP (R12852, EC 2.7.4.8). Catalysed by guanylate kinase: Vapar_4329.
- dZDP => dZTP. dZDP + ATP <=> dZTP + ADP (R12853, EC 2.7.4.6). Catalysed by nucleoside-diphosphate kinase: Vapar_2183.
- dGTP => Deoxyguanosine. dGTP + H2O <=> Deoxyguanosine + Triphosphate (R01856, EC 3.1.5.1). Catalysed by dGTPase: Vapar_1147.
- GTP => Guanosine 3'-diphosphate 5'-triphosphate. ATP + GTP <=> AMP + Guanosine 3'-diphosphate 5'-triphosphate (R00429, EC 2.7.6.5). Catalysed by GTP pyrophosphokinase: Vapar_2587; GTP diphosphokinase / guanosine-3',5'-bis(diphosphate) 3'-diphosphatase: Vapar_4331.
- Guanosine 3'-diphosphate 5'-triphosphate <=> Guanosine 3',5'-bis(diphosphate). Guanosine 3'-diphosphate 5'-triphosphate + H2O <=> Guanosine 3',5'-bis(diphosphate) + Orthophosphate (R03409, EC 3.6.1.11, 3.6.1.40). Catalysed by exopolyphosphatase / guanosine-5'-triphosphate,3'-diphosphate pyrophosphatase: Vapar_2310.
- Guanosine 3',5'-bis(diphosphate) <=> GDP. Guanosine 3',5'-bis(diphosphate) + H2O <=> GDP + Diphosphate (R00336, EC 3.1.7.2). Catalysed by GTP diphosphokinase / guanosine-3',5'-bis(diphosphate) 3'-diphosphatase: Vapar_4331.
- GTP => 3',5'-Cyclic GMP. GTP <=> 3',5'-Cyclic GMP + Diphosphate (R00434, EC 4.6.1.1). Catalysed by adenylate cyclase: Vapar_0108, Vapar_4418, Vapar_5187, Vapar_2799.
- IDP <=> ITP. ATP + IDP <=> ADP + ITP (R00722, EC 2.7.4.6). Catalysed by nucleoside-diphosphate kinase: Vapar_2183.
- ITP => IMP. ITP + H2O <=> IMP + Diphosphate (R00720, EC 3.6.1.66). Catalysed by XTP/dITP diphosphohydrolase: Vapar_4324.
- ADP-ribose => D-Ribose 5-phosphate. ADP-ribose + H2O <=> AMP + D-Ribose 5-phosphate (R01054, EC 3.6.1.13, 3.6.1.-). Catalysed by ADP-ribose diphosphatase: Vapar_3495.
- alpha-D-Ribose 1-phosphate <=> D-Ribose 5-phosphate (R01057, EC 5.4.2.2). Catalysed by phosphoglucomutase: Vapar_2943.
- XTP => Xanthosine 5'-phosphate. XTP + H2O <=> Xanthosine 5'-phosphate + Diphosphate (R02720, EC 3.6.1.66). Catalysed by XTP/dITP diphosphohydrolase: Vapar_4324.
- dIDP <=> dITP. ATP + dIDP <=> ADP + dITP (R03530, EC 2.7.4.6). Catalysed by nucleoside-diphosphate kinase: Vapar_2183.
- dITP => 2'-Deoxyinosine 5'-phosphate. dITP + H2O <=> 2'-Deoxyinosine 5'-phosphate + Diphosphate (R03531, EC 3.6.1.66). Catalysed by XTP/dITP diphosphohydrolase: Vapar_4324.
- 3'-AMP => Adenosine. 3'-AMP + H2O <=> Adenosine + Orthophosphate (R01562, EC 3.1.3.6). Catalysed by 5'/3'-nucleotidase: Vapar_1797.
- Guanosine 3'-phosphate => Guanosine. Guanosine 3'-phosphate + H2O <=> Guanosine + Orthophosphate (R02148, EC 3.1.3.6). Catalysed by 5'/3'-nucleotidase: Vapar_1797.
- Sulfate => Adenylyl sulfate. ATP + Sulfate <=> Diphosphate + Adenylyl sulfate (R00529, EC 2.7.7.4). Catalysed by sulfate adenylyltransferase subunit 1: Vapar_2404; sulfate adenylyltransferase subunit 2: Vapar_2405.
- Adenylyl sulfate => 3'-Phosphoadenylyl sulfate. ATP + Adenylyl sulfate <=> ADP + 3'-Phosphoadenylyl sulfate (R00509, EC 2.7.1.25). Catalysed by adenylylsulfate kinase: Vapar_4334.

## Modules complete in this genome
- De novo purine biosynthesis, PRPP + glutamine => IMP (M00048)
- Adenine ribonucleotide biosynthesis, IMP => ADP,ATP (M00049)
- Guanine ribonucleotide biosynthesis, IMP => GDP,GTP (M00050)
- Deoxyribonucleotide biosynthesis, ADP/GDP/CDP/UDP => dATP/dGTP/dCTP/dUTP (M00053)
- PRPP biosynthesis, ribose-5P => PRPP (M00005)
- Guanine ribonucleotide degradation, GMP => Urate (M00959)
- Adenine ribonucleotide degradation, AMP => Urate (M00958)
